Pathway: Chlorocyclohexane and chlorobenzene degradation - Mesorhizobium sp. J8
KEGG pathway mesj00361
Organism: Mesorhizobium sp. J8 (Prokaryotes > Bacteria > Alphaproteobacteria > Mesorhizobium)
Genes are placed on KEGG's reference pathway by orthology. The organism may not use every step.
Class: Metabolism > Xenobiotics biodegradation and metabolism

[Reactions]
* 2-Chloromaleylacetate => 2-Maleylacetate. 2-Chloromaleylacetate + NADH <=> 2-Maleylacetate + NAD+ + Cl- (R05355, EC 1.3.1.32). Catalysed by maleylacetate reductase: MJ8_44820.
* Benzene-1,2,4-triol => 2-Maleylacetate. Benzene-1,2,4-triol + Oxygen <=> 2-Maleylacetate (R03891, EC 1.13.11.37). Catalysed by hydroxyquinol 1,2-dioxygenase: MJ8_44810.
* 2,5-Dichloro-carboxymethylenebut-2-en-4-olide => 2,5-Dichloro-4-oxohex-2-enedioate. 2,5-Dichloro-carboxymethylenebut-2-en-4-olide + H2O <=> 2,5-Dichloro-4-oxohex-2-enedioate (R06835, EC 3.1.1.45). Catalysed by carboxymethylenebutenolidase: MJ8_42310.
* 2,5-Dichloro-4-oxohex-2-enedioate => 2-Chloro-3-oxoadipate. 2,5-Dichloro-4-oxohex-2-enedioate + 2 NADH + 2 H+ <=> 2-Chloro-3-oxoadipate + Hydrochloric acid + 2 NAD+ (R06848, EC 1.3.1.32). Catalysed by maleylacetate reductase: MJ8_44820.
* Chloroacetic acid => Glycolate. Chloroacetic acid + H2O <=> Glycolate + Hydrochloric acid (R05287, EC 3.8.1.2, 3.8.1.3). Catalysed by 2-haloacid dehalogenase: MJ8_20610; haloacetate dehalogenase: MJ8_26640.
* cis-2-Chloro-4-carboxymethylenebut-2-en-1,4-olide => 2-Chloromaleylacetate. cis-2-Chloro-4-carboxymethylenebut-2-en-1,4-olide + H2O <=> 2-Chloromaleylacetate (R05511, EC 3.1.1.45). Catalysed by carboxymethylenebutenolidase: MJ8_42310.
* trans-4-Carboxymethylenebut-2-en-4-olide => 2-Maleylacetate. trans-4-Carboxymethylenebut-2-en-4-olide + H2O <=> 2-Maleylacetate (R06838, EC 3.1.1.45). Catalysed by carboxymethylenebutenolidase: MJ8_42310.
* cis-4-Carboxymethylenebut-2-en-4-olide => 2-Maleylacetate. cis-4-Carboxymethylenebut-2-en-4-olide + H2O <=> 2-Maleylacetate (R03893, EC 3.1.1.45). Catalysed by carboxymethylenebutenolidase: MJ8_42310.
* Protoanemonin => cis-Acetylacrylate. Protoanemonin + H2O <=> cis-Acetylacrylate (R05510, EC 3.1.1.45). Catalysed by carboxymethylenebutenolidase: MJ8_42310.
* 4-Chlorocatechol => 5-Chloro-2-hydroxymuconic semialdehyde. 4-Chlorocatechol + Oxygen <=> 5-Chloro-2-hydroxymuconic semialdehyde (R05406, EC 1.13.11.2). Catalysed by catechol 2,3-dioxygenase: MJ8_25870, MJ8_36390.
* 2,3,5-Trichlorodienelactone => 2,3,5-Trichloromaleylacetate. 2,3,5-Trichlorodienelactone + H2O <=> 2,3,5-Trichloromaleylacetate (R09136, EC 3.1.1.45). Catalysed by carboxymethylenebutenolidase: MJ8_42310.
* 2,3,5-Trichloromaleylacetate => 2,4-Dichloro-3-oxoadipate. 2,3,5-Trichloromaleylacetate + 2 NADH + 2 H+ <=> 2,4-Dichloro-3-oxoadipate + 2 NAD+ + Hydrochloric acid (R09137, EC 1.3.1.32). Catalysed by maleylacetate reductase: MJ8_44820.
* 2,3,5-Trichloromaleylacetate => 2,4-Dichloro-3-oxoadipate. 2,3,5-Trichloromaleylacetate + 2 NADPH + 2 H+ <=> 2,4-Dichloro-3-oxoadipate + 2 NADP+ + Hydrochloric acid (R09138, EC 1.3.1.32). Catalysed by maleylacetate reductase: MJ8_44820.
